A KEGG organism pathway
Organism: Methylomusa anaerophila (Prokaryotes > Bacteria > other Bacillota > Methylomusa) (part 4 of 6)
Derived from the reference map by orthology, which does not show that the pathway is active here.

## Reaction sequence 57
2) Prephenate <=> Phenylpyruvate. Prephenate <=> Phenylpyruvate + H2O + CO2 (R01373, EC 4.2.1.51). Catalysed by prephenate dehydratase: pheA (MAMMFC1_00575).
3) Phenylpyruvate <=> L-Phenylalanine. L-Phenylalanine + 2-Oxoglutarate <=> Phenylpyruvate + L-Glutamate (R00694, EC 2.6.1.1, 2.6.1.9). Catalysed by aspartate aminotransferase: MAMMFC1_00528, MAMMFC1_00915; histidinol-phosphate aminotransferase: hisC, hisC2.

## Reaction sequence 58
1) Chorismate <=> Prephenate. Reaction R01715 (aroH, MAMMFC1_03691), as in step 1 of reaction sequence 57.
2) Prephenate <=> 3-(4-Hydroxyphenyl)pyruvate. Prephenate + NAD+ <=> 3-(4-Hydroxyphenyl)pyruvate + CO2 + NADH + H+ (R01728, EC 1.3.1.12). Catalysed by prephenate dehydrogenase: MAMMFC1_03371.
3) 3-(4-Hydroxyphenyl)pyruvate <=> L-Tyrosine. L-Tyrosine + 2-Oxoglutarate <=> 3-(4-Hydroxyphenyl)pyruvate + L-Glutamate (R00734, EC 2.6.1.1, 2.6.1.9). Catalysed by aspartate aminotransferase: MAMMFC1_00528, MAMMFC1_00915; histidinol-phosphate aminotransferase: hisC, hisC2.

## Reaction sequence 59 (genes listed for only part of it)
1) L-Arginine <=> Agmatine. L-Arginine <=> Agmatine + CO2 (R00566, EC 4.1.1.19). Catalysed by arginine decarboxylase: speA (MAMMFC1_00981).
2) Agmatine <=> Putrescine. Reaction R01157. No gene is listed for this step.
3) New starting compound: S-Adenosyl-L-methionine <=> S-Adenosylmethioninamine. S-Adenosyl-L-methionine + H+ <=> S-Adenosylmethioninamine + CO2 (R00178, EC 4.1.1.50). Catalysed by S-adenosylmethionine decarboxylase: speD (MAMMFC1_01874), speH (MAMMFC1_01990).
4) S-Adenosylmethioninamine + Putrescine <=> Spermidine. S-Adenosylmethioninamine + Putrescine <=> 5'-Methylthioadenosine + Spermidine (R01920, EC 2.5.1.16). Catalysed by spermidine synthase: speE (MAMMFC1_00680).

## Reaction sequence 60 (genes listed for only part of it)
1) Pyruvate <=> (R)-2-Methylmalate. Reaction R07399. No gene is listed for this step.
2) (R)-2-Methylmalate <=> 2-Methylmaleate. (R)-2-Methylmalate <=> 2-Methylmaleate + H2O (R03896, EC 4.2.1.35). Catalysed by 3-isopropylmalate/(R)-2-methylmalate dehydratase large subunit: dmdA; 3-isopropylmalate/(R)-2-methylmalate dehydratase small subunit: DmdB.
3) 2-Methylmaleate <=> D-erythro-3-Methylmalate. 2-Methylmaleate + H2O <=> D-erythro-3-Methylmalate (R03898, EC 4.2.1.35). Catalysed by 3-isopropylmalate/(R)-2-methylmalate dehydratase large subunit: dmdA; 3-isopropylmalate/(R)-2-methylmalate dehydratase small subunit: DmdB.
4) D-erythro-3-Methylmalate <=> 2-Oxobutanoate. 2-Oxobutanoate + CO2 + NADH + H+ <=> D-erythro-3-Methylmalate + NAD+ (R00994, EC 1.1.1.85). Catalysed by 3-isopropylmalate dehydrogenase: leuB.

## Reaction sequence 61 (genes listed for only part of it)
1) Chorismate <=> 3-[(1-Carboxyvinyl)oxy]benzoate. Chorismate <=> 3-[(1-Carboxyvinyl)oxy]benzoate + H2O (R10666, EC 4.2.1.151). Catalysed by chorismate dehydratase: mqnA (MAMMFC1_02996).
2) 3-[(1-Carboxyvinyl)oxy]benzoate <=> 6-Amino-6-deoxyfutalosine. S-Adenosyl-L-methionine + 3-[(1-Carboxyvinyl)oxy]benzoate + H2O <=> 6-Amino-6-deoxyfutalosine + L-Methionine + HCO3- (R10667, EC 2.5.1.120). Catalysed by aminodeoxyfutalosine synthase: mqnE_1 (MAMMFC1_02995), mqnE_3 (MAMMFC1_03449).
3) 6-Amino-6-deoxyfutalosine <=> Dehypoxanthine futalosine. Reaction R10668. No gene is listed for this step.
4) Dehypoxanthine futalosine <=> Cyclic dehypoxanthine futalosine. Dehypoxanthine futalosine + S-Adenosyl-L-methionine <=> Cyclic dehypoxanthine futalosine + 5'-Deoxyadenosine + L-Methionine (R08588, EC 1.21.98.1). Catalysed by cyclic dehypoxanthinyl futalosine synthase: mqnE_2 (MAMMFC1_02997).
5) Cyclic dehypoxanthine futalosine <=> 1,4-Dihydroxy-6-naphthoate. Reaction R08589. No gene is listed for this step.

## Reaction sequence 62 (genes listed for only part of it)
1) 5-(2-Hydroxyethyl)-4-methylthiazole <=> 4-Methyl-5-(2-phosphooxyethyl)thiazole. Reaction R04448. No gene is listed for this step.
2) New starting compound: 4-Amino-5-hydroxymethyl-2-methylpyrimidine <=> 4-Amino-2-methyl-5-(phosphooxymethyl)pyrimidine. ATP + 4-Amino-5-hydroxymethyl-2-methylpyrimidine <=> ADP + 4-Amino-2-methyl-5-(phosphooxymethyl)pyrimidine (R03471, EC 2.7.1.49). Catalysed by hydroxymethylpyrimidine/phosphomethylpyrimidine kinase: thiD.
3) 4-Amino-2-methyl-5-(phosphooxymethyl)pyrimidine <=> 4-Amino-5-hydroxymethyl-2-methylpyrimidine diphosphate. Reaction R04509 (thiD), as in step 7 of reaction sequence 50.
4) 4-Amino-5-hydroxymethyl-2-methylpyrimidine diphosphate + 4-Methyl-5-(2-phosphooxyethyl)thiazole <=> Thiamin monophosphate. 4-Amino-5-hydroxymethyl-2-methylpyrimidine diphosphate + 4-Methyl-5-(2-phosphooxyethyl)thiazole <=> Diphosphate + Thiamin monophosphate (R03223, EC 2.5.1.3). Catalysed by thiamine-phosphate pyrophosphorylase: thiE.

## Reaction sequence 63 (genes listed for only part of it)
1) 3-Phospho-D-glycerate <=> 3-Phosphonooxypyruvate. 3-Phospho-D-glycerate + NAD+ <=> 3-Phosphonooxypyruvate + NADH + H+ (R01513, EC 1.1.1.95). Catalysed by D-3-phosphoglycerate dehydrogenase / 2-oxoglutarate reductase: serA (MAMMFC1_02686).
2) 3-Phosphonooxypyruvate <=> O-Phospho-L-serine. O-Phospho-L-serine + 2-Oxoglutarate <=> 3-Phosphonooxypyruvate + L-Glutamate (R04173, EC 2.6.1.52). Catalysed by phosphoserine aminotransferase: serC (MAMMFC1_01634).
3) O-Phospho-L-serine <=> L-Serine. Reaction R00582. No gene is listed for this step.

## Reaction sequence 64
1) Starch <=> D-Glucose 1-phosphate. Starch + Orthophosphate <=> Amylose + D-Glucose 1-phosphate (R02111, EC 2.4.1.1). Catalysed by glycogen phosphorylase: glgP_1 (MAMMFC1_01029), glgP_3 (MAMMFC1_01328), glgP_4 (MAMMFC1_01765).
2) D-Glucose 1-phosphate <=> D-Glucose 6-phosphate (R08639, EC 5.4.2.2). Catalysed by phosphoglucomutase: pgm (MAMMFC1_03410); phosphomannomutase / phosphoglucomutase: algC_1.

## Reaction sequence 65 (genes listed for only part of it)
1) GMP <=> Guanosine. GMP + H2O <=> Guanosine + Orthophosphate (R01227, EC 3.1.3.5). Catalysed by 5'/3'-nucleotidase: surE; 2',3'-cyclic-nucleotide 2'-phosphodiesterase / 3'-nucleotidase / 5'-nucleotidase: yfkN_1.
2) Guanosine <=> Guanine. Guanosine + Orthophosphate <=> Guanine + alpha-D-Ribose 1-phosphate (R02147, EC 2.4.2.1). Catalysed by purine-nucleoside phosphorylase: punA; purine-nucleoside/S-methyl-5'-thioadenosine phosphorylase / adenosine deaminase: MAMMFC1_03704.
3) Guanine <=> Xanthine. Reaction R01676. No gene is listed for this step.
4) Xanthine <=> Urate. Reaction R02103 or R02107. No gene is listed for this step.

## Reaction sequence 66 (genes listed for only part of it)
1) Sedoheptulose 7-phosphate <=> D-glycero-alpha-D-manno-Heptose 7-phosphate (R09769, EC 5.3.1.28). Catalysed by D-sedoheptulose 7-phosphate isomerase: gmhA.
2) D-glycero-alpha-D-manno-Heptose 7-phosphate <=> D-glycero-alpha-D-manno-Heptose 1,7-bisphosphate. Reaction R09770. No gene is listed for this step.
3) D-glycero-alpha-D-manno-Heptose 1,7-bisphosphate <=> D-glycero-alpha-D-manno-Heptose 1-phosphate. D-glycero-alpha-D-manno-Heptose 1,7-bisphosphate + H2O <=> D-glycero-alpha-D-manno-Heptose 1-phosphate + Orthophosphate (R09771, EC 3.1.3.83). Catalysed by D-glycero-D-manno-heptose 1,7-bisphosphate phosphatase: gmhB.
4) D-glycero-alpha-D-manno-Heptose 1-phosphate <=> GDP-D-glycero-alpha-D-manno-heptose. Reaction R09772. No gene is listed for this step.

## Reaction sequence 67 (genes listed for only part of it)
1) D-Glucose 1-phosphate <=> CDP-glucose. CTP + D-Glucose 1-phosphate <=> Diphosphate + CDP-glucose (R00956, EC 2.7.7.33). Catalysed by glucose-1-phosphate cytidylyltransferase: rfbF (MAMMFC1_01062).
2) CDP-glucose <=> CDP-4-dehydro-6-deoxy-D-glucose. CDP-glucose <=> CDP-4-dehydro-6-deoxy-D-glucose + H2O (R02426, EC 4.2.1.45). Catalysed by CDP-glucose 4,6-dehydratase: rfbG (MAMMFC1_01060).
3) CDP-4-dehydro-6-deoxy-D-glucose <=> CDP-4-dehydro-3,6-dideoxy-D-glucose. Reaction R03391 or R03392. No gene is listed for this step.
4) CDP-4-dehydro-3,6-dideoxy-D-glucose <=> CDP-abequose. Reaction R08711. No gene is listed for this step.

## Reaction sequence 68 (genes listed for only part of it)
1) UDP-N,N'-diacetylbacillosamine <=> 2,4-Diacetamido-2,4,6-trideoxy-D-mannopyranose. UDP-N,N'-diacetylbacillosamine + H2O <=> UDP + 2,4-Diacetamido-2,4,6-trideoxy-D-mannopyranose (R10187, EC 3.2.1.184). Catalysed by GDP/UDP-N,N'-diacetylbacillosamine 2-epimerase (hydrolysing): legG (MAMMFC1_02386).
2) 2,4-Diacetamido-2,4,6-trideoxy-D-mannopyranose <=> N,N'-Diacetyllegionaminate. Reaction R10304. No gene is listed for this step.
3) N,N'-Diacetyllegionaminate <=> CMP-N,N'-diacetyllegionaminate. CTP + N,N'-Diacetyllegionaminate <=> CMP-N,N'-diacetyllegionaminate + Diphosphate (R10182, EC 2.7.7.82). Catalysed by CMP-N,N'-diacetyllegionaminic acid synthase: neuA (MAMMFC1_02390).

## Further reactions
Acetyl-CoA <=> Malonyl-CoA. ATP + Acetyl-CoA + HCO3- <=> ADP + Orthophosphate + Malonyl-CoA (R00742, EC 6.4.1.2). Catalysed by acetyl-CoA carboxylase, biotin carboxylase subunit: accC (MAMMFC1_02430).
7,9,12-Octaketide intermediate 1 <=> 7,9,12-Octaketide intermediate 2. 7,9,12-Octaketide intermediate 1 + NADPH + H+ <=> 7,9,12-Octaketide intermediate 2 + NADP+ (R09262, EC 1.1.1.-). Catalysed by ketoreductase: actIII (MAMMFC1_01617).
7,9,12-Octaketide intermediate 2 <=> 7,9,12-Octaketide intermediate 3. 7,9,12-Octaketide intermediate 2 <=> 7,9,12-Octaketide intermediate 3 + 2 H2O (R09265, EC 4.2.1.-). Catalysed by aromatase: MAMMFC1_01621.
18-Carbamoyl-3,5,7,9,11,13,15,17-octaoxooctadecanoyl-[acp] <=> C-9 Reduced nonaketamide. 18-Carbamoyl-3,5,7,9,11,13,15,17-octaoxooctadecanoyl-[acp] + NADPH + H+ <=> C-9 Reduced nonaketamide + NADP+ (R06642, EC 1.1.1.-). Catalysed by ketoreductase: actIII.
7,9,12-Decaketide intermediate 1 <=> 7,9,12-Decaketide intermediate 2. 7,9,12-Decaketide intermediate 1 + NADPH + H+ <=> 7,9,12-Decaketide intermediate 2 + NADP+ (R09263, EC 1.1.1.-). Catalysed by ketoreductase: actIII.
2-Hydroxymuconate <=> gamma-Oxalocrotonate (R03966, EC 5.3.2.6). Catalysed by 4-oxalocrotonate tautomerase: ywhB (MAMMFC1_03760), MAMMFC1_04053.
2-Hydroxy-5-methyl-cis,cis-muconate <=> 2-Oxo-5-methyl-cis-muconate (R05389, EC 5.3.2.6). Catalysed by 4-oxalocrotonate tautomerase: ywhB, MAMMFC1_04053.
2-Oxoglutarate + Acetyl-CoA <=> (R)-2-Hydroxybutane-1,2,4-tricarboxylate. Acetyl-CoA + H2O + 2-Oxoglutarate <=> (R)-2-Hydroxybutane-1,2,4-tricarboxylate + CoA (R00271, EC 2.3.3.14). Catalysed by homocitrate synthase NifV: leuA_1 (MAMMFC1_00442), leuA_2 (MAMMFC1_00443), leuA_6 (MAMMFC1_02645), leuA_7 (MAMMFC1_02721), leuA_8 (MAMMFC1_02722).
(R)-3-Hydroxybutanoyl-CoA <=> Crotonoyl-CoA. (R)-3-Hydroxybutanoyl-CoA <=> Crotonoyl-CoA + H2O (R03027, EC 4.2.1.55). Catalysed by 3-hydroxybutyryl-CoA dehydratase: phaJ (MAMMFC1_02836).
L-Glutamate <=> L-threo-3-Methylaspartate. L-threo-3-Methylaspartate <=> L-Glutamate (R00262, EC 5.4.99.1). Catalysed by methylaspartate mutase sigma subunit: mamA (MAMMFC1_00635); methylaspartate mutase epsilon subunit: glmE (MAMMFC1_00633).
L-threo-3-Methylaspartate <=> Mesaconate. L-threo-3-Methylaspartate <=> Mesaconate + Ammonia (R03696, EC 4.3.1.2). Catalysed by methylaspartate ammonia-lyase: MAMMFC1_00632.
D-Erythrose 4-phosphate + Glycerone phosphate <=> Sedoheptulose 1,7-bisphosphate. Sedoheptulose 1,7-bisphosphate <=> Glycerone phosphate + D-Erythrose 4-phosphate (R01829, EC 4.1.2.13). Catalysed by fructose-bisphosphate aldolase, class II: fba_1, fba_2, fbaA.
5'-Methylthioadenosine <=> S-Methyl-5-thio-D-ribose 1-phosphate. 5'-Methylthioadenosine + Orthophosphate <=> Adenine + S-Methyl-5-thio-D-ribose 1-phosphate (R01402, EC 2.4.2.28). Catalysed by purine-nucleoside/S-methyl-5'-thioadenosine phosphorylase / adenosine deaminase: MAMMFC1_03704.
S-Methyl-5-thio-D-ribose 1-phosphate <=> S-Methyl-5-thio-D-ribulose 1-phosphate (R04420, EC 5.3.1.23). Catalysed by methylthioribose-1-phosphate isomerase: mtnA (MAMMFC1_03775).
trans-Anhydromevalonate 5-phosphate <=> Isopentenyl phosphate. trans-Anhydromevalonate 5-phosphate <=> Isopentenyl phosphate + CO2 (R12895, EC 4.1.1.126). Catalysed by flavin prenyltransferase: MAMMFC1_03018.
5-Aminopentanoate <=> 5-Oxopentanoate. 5-Aminopentanoate + 2-Oxoglutarate <=> 5-Oxopentanoate + L-Glutamate (R02274, EC 2.6.1.48). Catalysed by 4-aminobutyrate aminotransferase / (S)-3-amino-2-methylpropionate transaminase / 5-aminovalerate transaminase: davT (MAMMFC1_01936).
L-2-Aminoadipate <=> 2-Oxoadipate. L-2-Aminoadipate + 2-Oxoglutarate <=> 2-Oxoadipate + L-Glutamate (R01939, EC 2.6.1.39). Catalysed by 2-aminoadipate transaminase: lysN_3 (MAMMFC1_01159).
Glycine <=> L-Serine. 5,10-Methylenetetrahydrofolate + Glycine + H2O <=> Tetrahydrofolate + L-Serine (R00945, EC 2.1.2.1). Catalysed by glycine hydroxymethyltransferase: glyA (MAMMFC1_02187).
alpha-D-Glucose 6-phosphate <=> beta-D-Glucose 6-phosphate (R02739, EC 5.3.1.9). Catalysed by glucose-6-phosphate isomerase: pgi.
2-Phosphoglycolate <=> Glycolate. 2-Phosphoglycolate + H2O <=> Glycolate + Orthophosphate (R01334, EC 3.1.3.18). Catalysed by phosphoglycolate phosphatase: gph_2 (MAMMFC1_04138).
Glycolate + Oxygen <=> Glyoxylate + Hydrogen peroxide (R00475, EC 1.1.3.15). Catalysed by glycolate dehydrogenase FAD-linked subunit: MAMMFC1_00554, MAMMFC1_00604; glycolate dehydrogenase iron-sulfur subunit: lutA_1 (MAMMFC1_00553), lutA_2 (MAMMFC1_00605).
Glyoxylate + L-Glutamate <=> 2-Oxoglutarate + Glycine. Glycine + 2-Oxoglutarate <=> Glyoxylate + L-Glutamate (R00372, EC 2.6.1.-). Catalysed by 2-aminoadipate transaminase: lysN_3.
Glyoxylate <=> Glycine. L-Alanine + Glyoxylate <=> Pyruvate + Glycine (R00369, EC 2.6.1.-). Catalysed by 2-aminoadipate transaminase: lysN_3.
Uridine <=> alpha-D-Ribose 1-phosphate. Uridine + Orthophosphate <=> Uracil + alpha-D-Ribose 1-phosphate (R01876, EC 2.4.2.2). Catalysed by pyrimidine-nucleoside phosphorylase: pdp (MAMMFC1_03647).
D-Ribulose 1-phosphate <=> Glycerone phosphate. D-Ribulose 1-phosphate <=> Glycerone phosphate + Glycolaldehyde (R12696, EC 4.1.2.17). Catalysed by L-fuculose-phosphate aldolase: fucA (MAMMFC1_03777).
4-Hydroxybenzoate + all-trans-Polyprenyl diphosphate <=> 4-Hydroxy-3-polyprenylbenzoate. all-trans-Polyprenyl diphosphate + 4-Hydroxybenzoate <=> 4-Hydroxy-3-polyprenylbenzoate + Diphosphate (R05000, EC 2.5.1.39). Catalysed by 4-hydroxybenzoate polyprenyltransferase: ubiA (MAMMFC1_00482).
4-Hydroxy-3-polyprenylbenzoate <=> 2-Polyprenylphenol. 2-Polyprenylphenol + CO2 <=> 4-Hydroxy-3-polyprenylbenzoate (R04985, EC 4.1.1.98). Catalysed by 4-hydroxy-3-polyprenylbenzoate decarboxylase: ubiD_2 (MAMMFC1_00483); flavin prenyltransferase: MAMMFC1_03018.
N-Succinyl-2-L-amino-6-oxoheptanedioate <=> N-Succinyl-LL-2,6-diaminoheptanedioate. N-Succinyl-LL-2,6-diaminoheptanedioate + 2-Oxoglutarate <=> N-Succinyl-2-L-amino-6-oxoheptanedioate + L-Glutamate (R04475, EC 2.6.1.17). Catalysed by acetylornithine/N-succinyldiaminopimelate aminotransferase: argD_2.
(Z)-But-2-ene-1,2,3-tricarboxylate <=> (2S,3R)-3-Hydroxybutane-1,2,3-tricarboxylate. (2S,3R)-3-Hydroxybutane-1,2,3-tricarboxylate <=> (Z)-But-2-ene-1,2,3-tricarboxylate + H2O (R04425, EC 4.2.1.99). Catalysed by aconitate hydratase A / 2-methylisocitrate dehydratase: hacA.
L-Leucine <=> 4-Methyl-2-oxopentanoate. L-Leucine + 2-Oxoglutarate <=> 4-Methyl-2-oxopentanoate + L-Glutamate (R01090, EC 2.6.1.42). Catalysed by branched-chain amino acid aminotransferase: ilvE, ilvK.
D-Fructose 6-phosphate <=> D-Mannose 6-phosphate. D-Mannose 6-phosphate <=> D-Fructose 6-phosphate (R00772, EC 5.3.1.8). Catalysed by mannose-1-phosphate guanylyltransferase / mannose-6-phosphate isomerase: algA.
Oxaloacetate <=> L-Aspartate. L-Aspartate + 2-Oxoglutarate <=> Oxaloacetate + L-Glutamate (R00355, EC 2.6.1.1). Catalysed by aspartate aminotransferase: MAMMFC1_00528, MAMMFC1_00915.
CO2 <=> Formylmethanofuran. Formylmethanofuran + 2 Oxidized ferredoxin + H2O <=> Methanofuran + 2 Reduced ferredoxin + CO2 + 2 H+ (R03015, EC 1.2.7.12). Catalysed by formylmethanofuran dehydrogenase subunit E: MAMMFC1_00019.
Coenzyme M 7-mercaptoheptanoylthreonine-phosphate heterodisulfide <=> Coenzyme B + Coenzyme M. Coenzyme B + Coenzyme M + 2 Oxidized ferredoxin <=> Coenzyme M 7-mercaptoheptanoylthreonine-phosphate heterodisulfide + 2 Reduced ferredoxin + 2 H+ (R11931, EC 1.8.7.3). Catalysed by heterodisulfide reductase subunit B2: MAMMFC1_00469; heterodisulfide reductase subunit C2: MAMMFC1_00470.
Coenzyme M 7-mercaptoheptanoylthreonine-phosphate heterodisulfide <=> Coenzyme B + Coenzyme M. Coenzyme B + Coenzyme M + 2 Coenzyme F420 + 2 Reduced ferredoxin + 2 H+ <=> Coenzyme M 7-mercaptoheptanoylthreonine-phosphate heterodisulfide + 2 Reduced coenzyme F420 + 2 Oxidized ferredoxin (R11928, EC 1.8.98.4). Catalysed by heterodisulfide reductase subunit B2: MAMMFC1_00469; heterodisulfide reductase subunit C2: MAMMFC1_00470.
Coenzyme M 7-mercaptoheptanoylthreonine-phosphate heterodisulfide <=> Coenzyme B + Coenzyme M. Coenzyme B + Coenzyme M + 2 Reduced ferredoxin + 2 H+ <=> Coenzyme M 7-mercaptoheptanoylthreonine-phosphate heterodisulfide + 2 Oxidized ferredoxin + 2 Hydrogen (R11943, EC 1.8.98.5). Catalysed by heterodisulfide reductase subunit B2: MAMMFC1_00469; heterodisulfide reductase subunit C2: MAMMFC1_00470; F420-non-reducing hydrogenase iron-sulfur subunit: MAMMFC1_00467.
Coenzyme M 7-mercaptoheptanoylthreonine-phosphate heterodisulfide <=> Coenzyme B + Coenzyme M. Coenzyme B + Coenzyme M + 2 Reduced ferredoxin + 2 CO2 + 2 H+ <=> Coenzyme M 7-mercaptoheptanoylthreonine-phosphate heterodisulfide + 2 Oxidized ferredoxin + 2 Formate (R11944, EC 1.8.98.6). Catalysed by heterodisulfide reductase subunit B2: MAMMFC1_00469; heterodisulfide reductase subunit C2: MAMMFC1_00470; F420-non-reducing hydrogenase iron-sulfur subunit: MAMMFC1_00467.
Anthraniloyl-CoA <=> 2-Methylquinolin-4-ol. Anthraniloyl-CoA + 2 Malonyl-CoA <=> 2-Methylquinolin-4-ol + 3 CO2 + 3 CoA (R12049, EC 2.3.1.-). Catalysed by acyl carrier protein: MAMMFC1_00206, acpP_1 (MAMMFC1_01461), acpP_2 (MAMMFC1_01694), acpP_3 (MAMMFC1_03938).
Indoleglycerol phosphate <=> Indole. Indoleglycerol phosphate <=> Indole + D-Glyceraldehyde 3-phosphate (R02340, EC 4.2.1.20). Catalysed by tryptophan synthase alpha chain: trpA; tryptophan synthase beta chain: trpB_2; tryptophan synthase beta chain: trpB_1.
Nitrogen <=> Ammonia. 16 ATP + Nitrogen + 8 Reduced ferredoxin + 8 H+ + 16 H2O <=> 16 Orthophosphate + 16 ADP + 8 Oxidized ferredoxin + 2 Ammonia + Hydrogen (R05185, EC 1.18.6.1). Catalysed by nitrogenase delta subunit: anfG (MAMMFC1_00657); nitrogenase molybdenum-iron protein alpha chain: nifD_1 (MAMMFC1_00151), nifD_2 (MAMMFC1_00167), nifD_3 (MAMMFC1_00179), nifD_4 (MAMMFC1_00228), nifD_5 (MAMMFC1_00261), nifD_7 (MAMMFC1_00272), nifD_8 (MAMMFC1_00340), anfD (MAMMFC1_00658), nifD_11 (MAMMFC1_01431), nifD_12 (MAMMFC1_02713), nifD_14 (MAMMFC1_04117); nitrogenase iron protein NifH: nifH1_1 (MAMMFC1_00243), nifH1_2 (MAMMFC1_00269), nifH1_4 (MAMMFC1_00659), nifH (MAMMFC1_02712); nitrogenase molybdenum-iron protein beta chain: nifK_1 (MAMMFC1_00150), nifK_2 (MAMMFC1_00166), nifK_3 (MAMMFC1_00180), vnfD_1 (MAMMFC1_00229), chlB (MAMMFC1_00260), nifK_4 (MAMMFC1_00267), nifK_5 (MAMMFC1_00271), nifK_6 (MAMMFC1_00341), anfK_3 (MAMMFC1_00656), nifK_7 (MAMMFC1_01430), nifK_8 (MAMMFC1_02714), anfK_4 (MAMMFC1_04116).
Nitrogen <=> Ammonia. 12 Reduced ferredoxin + 12 H+ + Nitrogen + 40 ATP + 40 H2O <=> 12 Oxidized ferredoxin + 3 Hydrogen + 2 Ammonia + 40 ADP + 40 Orthophosphate (R12084, EC 1.18.6.2). Catalysed by vanadium-dependent nitrogenase alpha chain: vnfD_2 (MAMMFC1_00449); vanadium-dependent nitrogenase beta chain: anfK_2 (MAMMFC1_00447); vanadium nitrogenase delta subunit: vnfG (MAMMFC1_00448); vanadium nitrogenase iron protein: nifH1_3 (MAMMFC1_00452).
Acetyl-CoA <=> 5-Methyl-5,6,7,8-tetrahydromethanopterin. Acetyl-CoA + 5,6,7,8-Tetrahydromethanopterin <=> CoA + 5-Methyl-5,6,7,8-tetrahydromethanopterin + CO (R09096). Catalysed by acetyl-CoA decarbonylase/synthase, CODH/ACS complex subunit delta: acsD; acetyl-CoA decarbonylase/synthase, CODH/ACS complex subunit gamma: acsC.
2-Oxo-3-hydroxy-4-phosphobutanoate <=> O-Phospho-4-hydroxy-L-threonine. O-Phospho-4-hydroxy-L-threonine + 2-Oxoglutarate <=> 2-Oxo-3-hydroxy-4-phosphobutanoate + L-Glutamate (R05085, EC 2.6.1.52). Catalysed by phosphoserine aminotransferase: serC.
D-Glyceraldehyde 3-phosphate <=> 3-Phospho-D-glycerate. D-Glyceraldehyde 3-phosphate + NADP+ + H2O <=> 3-Phospho-D-glycerate + NADPH + H+ (R01058, EC 1.2.1.9). Catalysed by glyceraldehyde-3-phosphate dehydrogenase (NADP+): gapN (MAMMFC1_01666).
Cadaverine <=> 5-Aminopentanal. Cadaverine + 2-Oxoglutarate <=> 5-Aminopentanal + L-Glutamate (R12214, EC 2.6.1.82). Catalysed by putrescine aminotransferase: patA_3 (MAMMFC1_03699).
Thiamin monophosphate <=> Thiamine. Thiamin monophosphate + H2O <=> Thiamine + Orthophosphate (R02135, EC 3.1.3.1, 3.1.3.100). Catalysed by alkaline phosphatase: phoA; ribosome biogenesis GTPase / thiamine phosphate phosphatase: rsgA (MAMMFC1_03748).
2-trans,6-trans-Farnesal <=> Farnesoic acid. 2-trans,6-trans-Farnesal + NAD+ + H2O <=> Farnesoic acid + NADH + H+ (R08146, EC 1.2.1.3). Catalysed by aldehyde dehydrogenase (NAD+): aldA (MAMMFC1_02783).
Dethiobiotin <=> Biotin. Dethiobiotin + Sulfur donor + 2 S-Adenosyl-L-methionine + 2 e- + 2 H+ <=> Biotin + 2 L-Methionine + 2 5'-Deoxyadenosine (R01078, EC 2.8.1.6). Catalysed by biotin synthase: bioB_1 (MAMMFC1_01043), bioB_3 (MAMMFC1_04187).
L-Threonine <=> 2-Oxobutanoate. L-Threonine <=> 2-Oxobutanoate + Ammonia (R00996, EC 4.3.1.19). Catalysed by threonine dehydratase: tdcB (MAMMFC1_00952).
L-Cystathionine <=> L-Cysteine. L-Cystathionine + H2O <=> L-Cysteine + Ammonia + 2-Oxobutanoate (R01001, EC 4.4.1.1). Catalysed by cystathionine gamma-lyase: metC_1 (MAMMFC1_00303).
7,8-Dihydroneopterin 3'-triphosphate <=> 6-Pyruvoyltetrahydropterin. 7,8-Dihydroneopterin 3'-triphosphate <=> 6-Pyruvoyltetrahydropterin + Triphosphate (R04286, EC 4.2.3.12). Catalysed by 6-pyruvoyltetrahydropterin/6-carboxytetrahydropterin synthase: queD.
Ammonia <=> L-Glutamine. ATP + L-Glutamate + Ammonia <=> ADP + Orthophosphate + L-Glutamine (R00253, EC 6.3.1.2). Catalysed by glutamine synthetase: glnA_1 (MAMMFC1_01824), glnA_2 (MAMMFC1_03518), glnA_3 (MAMMFC1_03519).
(2R)-O-Phospho-3-sulfolactate <=> (2R)-3-Sulfolactate. (2R)-O-Phospho-3-sulfolactate + H2O <=> (2R)-3-Sulfolactate + Orthophosphate (R05789, EC 3.1.3.71). Catalysed by 2-phosphosulfolactate phosphatase: comB (MAMMFC1_03525).
O-Phospho-L-homoserine <=> L-Threonine. O-Phospho-L-homoserine + H2O <=> L-Threonine + Orthophosphate (R01466, EC 4.2.3.1). Catalysed by threonine synthase: thrC (MAMMFC1_03301).
Methylamine <=> 2-(Methylthio)ethanesulfonate. Methylamine + Coenzyme M <=> Ammonia + 2-(Methylthio)ethanesulfonate (R09998, EC 2.1.1.248). Catalysed by methylamine---corrinoid protein Co-methyltransferase: MAMMFC1_01966, MAMMFC1_01967.
Dimethylamine <=> 2-(Methylthio)ethanesulfonate. Dimethylamine + Coenzyme M <=> 2-(Methylthio)ethanesulfonate + Methylamine (R09999, EC 2.1.1.247, 2.1.1.249). Catalysed by dimethylamine corrinoid protein: metH_1 (MAMMFC1_01188), metH_4 (MAMMFC1_01779), metH_6 (MAMMFC1_01961), metH_11 (MAMMFC1_04113).
Trimethylamine <=> 2-(Methylthio)ethanesulfonate. Trimethylamine + Coenzyme M <=> 2-(Methylthio)ethanesulfonate + Dimethylamine (R09124, EC 2.1.1.247, 2.1.1.250). Catalysed by trimethylamine corrinoid protein: metH_5 (MAMMFC1_01950), metH_7 (MAMMFC1_01964), metH_8 (MAMMFC1_01965).
Acetyl-CoA + Malonyl-[acyl-carrier protein] <=> Acetoacetyl-[acp]. Acetyl-CoA + Malonyl-[acyl-carrier protein] <=> Acetoacetyl-[acp] + CoA + CO2 (R10707, EC 2.3.1.180). Catalysed by 3-oxoacyl-[acyl-carrier-protein] synthase III: fabH_1 (MAMMFC1_00790), fabH_2 (MAMMFC1_02790), fabH_3 (MAMMFC1_03941).
L-Serine <=> Pyruvate. L-Serine <=> Pyruvate + Ammonia (R00220, EC 4.3.1.19). Catalysed by threonine dehydratase: tdcB.
3-Aminopropanal <=> beta-Alanine. 3-Aminopropanal + NAD+ + H2O <=> beta-Alanine + NADH + H+ (R00904, EC 1.2.1.3). Catalysed by aldehyde dehydrogenase (NAD+): aldA.
Decaprenol phosphate + UDP-N-acetyl-D-glucosamine <=> GlcNAc-pyrophosphoryldecaprenol. UDP-N-acetyl-D-glucosamine + Decaprenol phosphate <=> UMP + GlcNAc-pyrophosphoryldecaprenol (R12075, EC 2.7.8.35). Catalysed by UDP-GlcNAc:undecaprenyl-phosphate/decaprenyl-phosphate GlcNAc-1-phosphate transferase: tagO (MAMMFC1_02192).
N4-Acetylaminobutanal <=> 4-Acetamidobutanoate. N4-Acetylaminobutanal + NAD+ + H2O <=> 4-Acetamidobutanoate + NADH + H+ (R05050, EC 1.2.1.3). Catalysed by aldehyde dehydrogenase (NAD+): aldA.
Sulfate <=> Adenylyl sulfate. ATP + Sulfate <=> Diphosphate + Adenylyl sulfate (R00529, EC 2.7.7.4). Catalysed by sulfate adenylyltransferase subunit 1: cysNC (MAMMFC1_02594); sulfate adenylyltransferase subunit 2: cysD (MAMMFC1_02593).
Sulfite <=> Hydrogen sulfide. Hydrogen sulfide + 3 NADP+ + 3 H2O <=> Sulfite + 3 NADPH + 3 H+ (R00858, EC 1.8.1.2). Catalysed by anaerobic sulfite reductase subunit C: asrC_1 (MAMMFC1_01403), asrC_2 (MAMMFC1_02610); anaerobic sulfite reductase subunit A: asrA (MAMMFC1_01401); anaerobic sulfite reductase subunit B: asrB (MAMMFC1_01402).
UDP-alpha-D-galactose <=> UDP-glucose. UDP-glucose <=> UDP-alpha-D-galactose (R00291, EC 5.1.3.2). Catalysed by UDP-glucose 4-epimerase: galE (MAMMFC1_00762), rmd (MAMMFC1_02327), MAMMFC1_04010.
Adenylyl sulfate <=> Sulfite. AMP + Sulfite + FAD <=> Adenylyl sulfate + FADH2 (R08553, EC 1.8.99.2). Catalysed by adenylylsulfate reductase, subunit A: nadB_1 (MAMMFC1_02591); adenylylsulfate reductase, subunit B: MAMMFC1_02592.
1-Acyl-sn-glycerol 3-phosphate <=> Phosphatidate. Phosphatidate + CoA <=> 1-Acyl-sn-glycerol 3-phosphate + Acyl-CoA (R02241, EC 2.3.1.51). Catalysed by 1-acyl-sn-glycerol-3-phosphate acyltransferase: plsC (MAMMFC1_03679).
2,5-Dioxopentanoate <=> 2-Oxoglutarate. 2,5-Dioxopentanoate + NADP+ + H2O <=> 2-Oxoglutarate + NADPH + H+ (R00264, EC 1.2.1.3). Catalysed by aldehyde dehydrogenase (NAD+): aldA.
(S)-1-Pyrroline-5-carboxylate <=> L-Proline. L-Proline + NAD+ <=> (S)-1-Pyrroline-5-carboxylate + NADH + H+ (R01248, EC 1.5.1.2). Catalysed by pyrroline-5-carboxylate reductase: proC.
4-Aminobutanoate <=> Succinate semialdehyde. 4-Aminobutanoate + 2-Oxoglutarate <=> Succinate semialdehyde + L-Glutamate (R01648, EC 2.6.1.19). Catalysed by 4-aminobutyrate aminotransferase: argD_3 (MAMMFC1_03391); 4-aminobutyrate aminotransferase / (S)-3-amino-2-methylpropionate transaminase / 5-aminovalerate transaminase: davT.
Methanol <=> 2-(Methylthio)ethanesulfonate. Methanol + Coenzyme M <=> 2-(Methylthio)ethanesulfonate + H2O (R09098, EC 2.1.1.90). Catalysed by methanol---5-hydroxybenzimidazolylcobamide Co-methyltransferase: MAMMFC1_02497.
alpha-D-Glucose 6-phosphate <=> D-Glucose 1-phosphate. D-Glucose 1-phosphate <=> alpha-D-Glucose 6-phosphate (R00959, EC 5.4.2.2). Catalysed by phosphoglucomutase: pgm; phosphomannomutase / phosphoglucomutase: algC_1.
L-Ornithine <=> D-Ornithine (R00672, EC 5.1.1.12). Catalysed by ornithine racemase: MAMMFC1_01827.
L-Arogenate <=> L-Phenylalanine. L-Arogenate <=> L-Phenylalanine + H2O + CO2 (R00691, EC 4.2.1.51). Catalysed by prephenate dehydratase: pheA.
L-Glutamate 5-semialdehyde <=> L-Glutamate. L-Glutamate 5-semialdehyde + NADP+ + H2O <=> L-Glutamate + NADPH + H+ (R13148, EC 1.2.1.88). Catalysed by 1-pyrroline-5-carboxylate dehydrogenase: rocA1 (MAMMFC1_03711).
UDP-glucuronate <=> UDP-D-xylose. UDP-glucuronate <=> UDP-D-xylose + CO2 (R01384, EC 4.1.1.35). Catalysed by UDP-glucuronate decarboxylase: MAMMFC1_02866.
CO <=> Acetyl-CoA. Acetyl-CoA + Tetrahydrosarcinapterin <=> CoA + 5-Methyl-H4SPT + CO (R10219). Catalysed by acetyl-CoA decarbonylase/synthase, CODH/ACS complex subunit delta: acsD; acetyl-CoA decarbonylase/synthase, CODH/ACS complex subunit gamma: acsC.
UDP-N-acetyl-alpha-D-glucosamine <=> UDP-N-acetyl-D-mannosamine (R00420, EC 5.1.3.14). Catalysed by UDP-N-acetylglucosamine 2-epimerase (non-hydrolysing): mnaA (MAMMFC1_02193).
Ubiquinone + NADH + H+ => Ubiquinol + NAD+. Ubiquinone + NADH + H+ + 4 H+ <=> Ubiquinol + NAD+ + 4 H+ (R11945, EC 7.1.1.2). Catalysed by NADH-quinone oxidoreductase subunit E: hndA_1 (MAMMFC1_00413), hndA_2 (MAMMFC1_00462); NADH-quinone oxidoreductase subunit F: hndC_1 (MAMMFC1_00412), hndC_2 (MAMMFC1_00461), hndC_5 (MAMMFC1_00939), hndC_6 (MAMMFC1_02737); bidirectional [NiFe] hydrogenase diaphorase subunit: hndD_5 (MAMMFC1_02736).
D-Ribose 5-phosphate <=> 5-Phospho-alpha-D-ribose 1-diphosphate. ATP + D-Ribose 5-phosphate <=> AMP + 5-Phospho-alpha-D-ribose 1-diphosphate (R01049, EC 2.7.6.1). Catalysed by ribose-phosphate pyrophosphokinase: prs (MAMMFC1_00950).
D-Ribose 5-phosphate + D-Glyceraldehyde 3-phosphate + L-Glutamine <=> Pyridoxal phosphate. D-Ribose 5-phosphate + D-Glyceraldehyde 3-phosphate + L-Glutamine <=> Pyridoxal phosphate + L-Glutamate + 3 H2O + Orthophosphate (R10089, EC 4.3.3.6). Catalysed by pyridoxal 5'-phosphate synthase pdxS subunit: pdxS (MAMMFC1_00723); pyridoxal 5'-phosphate synthase pdxT subunit: pdxT (MAMMFC1_00724).
Malonyl-[acyl-carrier protein] + Hexadecanoyl-[acp] <=> 3-Oxostearoyl-[acp]. Hexadecanoyl-[acp] + Malonyl-[acyl-carrier protein] <=> 3-Oxostearoyl-[acp] + Acyl-carrier protein + CO2 (R07762, EC 2.3.1.179). Catalysed by 3-oxoacyl-[acyl-carrier-protein] synthase II: fabF_1, fabF_2, fabF_3.
3-Oxostearoyl-[acp] <=> (3R)-3-Hydroxyoctadecanoyl-[acyl-carrier protein]. 3-Oxostearoyl-[acp] + NADPH + H+ <=> (3R)-3-Hydroxyoctadecanoyl-[acyl-carrier protein] + NADP+ (R07763, EC 1.1.1.100). Catalysed by 3-oxoacyl-[acyl-carrier protein] reductase: fabG_1, fabG_4.
(3R)-3-Hydroxyoctadecanoyl-[acyl-carrier protein] <=> (2E)-Octadecenoyl-[acp]. (3R)-3-Hydroxyoctadecanoyl-[acyl-carrier protein] <=> (2E)-Octadecenoyl-[acp] + H2O (R07764, EC 2.3.1.-, 4.2.1.-). Catalysed by 3-hydroxyacyl-[acyl-carrier-protein] dehydratase: fabZ.
(2E)-Octadecenoyl-[acp] <=> Octadecanoyl-[acyl-carrier protein]. (2E)-Octadecenoyl-[acp] + NADH + H+ <=> Octadecanoyl-[acyl-carrier protein] + NAD+ (R07765, EC 1.3.1.9). Catalysed by enoyl-[acyl-carrier protein] reductase II: MAMMFC1_03940.
CoA <=> Acyl-carrier protein. CoA + Apo-[acyl-carrier protein] <=> Adenosine 3',5'-bisphosphate + Acyl-carrier protein (R01625, EC 2.7.8.7, 2.7.8.-). Catalysed by holo-[acyl-carrier protein] synthase: acpS (MAMMFC1_02975); 4'-phosphopantetheinyl transferase: MAMMFC1_04181.

Name of this pathway: Metabolic pathways - Methylomusa anaerophila
KEGG pathway mana01100
